One subsystem of Lactobacillus reuteri strain HI24 (Tjmoutinho/Lactobacillus), a genome-scale metabolic model of Limosilactobacillus reuteri: 48 reactions and 44 genes.
The model file names no subsystems; reactions are grouped by the subsystem or pathway that their identifiers have in BiGG, VMH, KEGG or MetaCyc, so a group may be only a fragment of its pathway.

1. ATP:CMP phosphotransferase, EC 2.7.4.14, 2.7.4.25
   ATP + CMP + H+ <-> ADP + CDP  (cytosol)
   Genes: 1598_._264_._peg_._1093

2. 2'-Deoxycytidine diphosphate:oxidized-thioredoxin 2'-oxidoreductase, EC 1.17.4.1
   CDP + trdrd -> H2O + dCDP + trdox  (cytosol)
   Genes: (1598_._264_._peg_._589 or 1598_._264_._peg_._590) and 1598_._264_._peg_._631 and 1598_._264_._peg_._632

3. ATP:dCDP phosphotransferase, EC 2.7.4.6
   ATP + dCDP <-> ADP + dCTP  (cytosol)
   Genes: 1598_._264_._peg_._1287 or 1598_._264_._peg_._1288

4. ATP:dCMP phosphotransferase, EC 2.7.4.14, 2.7.4.25
   ATP + H+ + dCMP <-> ADP + dCDP  (cytosol)
   Genes: 1598_._264_._peg_._1093

5. NADPH:oxidized-thioredoxin oxidoreductase, EC 1.6.4.5, 1.8.1.9
   NADPH + H+ + trdox <-> NADP + trdrd  (cytosol)
   Genes: 1598_._264_._peg_._1755 or 1598_._264_._peg_._695

6. 2'-Deoxyuridine 5'-triphosphate:oxydized-thioredoxin 2'-oxidoreductase, EC 1.17.4.2
   CTP + trdrd -> H2O + dCTP + trdox  (cytosol)
   Genes: 1598_._264_._peg_._2147

7. 2'-Deoxyuridine 5'-triphosphate:oxydized-thioredoxin 2'-oxidoreductase, EC 1.17.4.2
   UTP + trdrd -> H2O + dUTP + trdox  (cytosol)
   Genes: 1598_._264_._peg_._2147

8. ATP:dUDP phosphotransferase, EC 2.7.4.6
   ATP + dUDP <-> ADP + dUTP  (cytosol)
   Genes: 1598_._264_._peg_._1287 or 1598_._264_._peg_._1288

9. dUTP nucleotidohydrolase, EC 3.6.1.19, 3.6.1.23
   H2O + dUTP -> PPi + 2 H+ + dUMP  (cytosol)
   Genes: 1598_._264_._peg_._1121

10. ATP:deoxyuridine 5'-phosphotransferase, EC 2.7.1.21
   ATP + Deoxyuridine <-> ADP + H+ + dUMP  (cytosol)
   Genes: 1598_._264_._peg_._328

11. ATP:dUMP phosphotransferase, EC 2.7.4.4, 2.7.4.9
   ATP + H+ + dUMP <-> ADP + dUDP  (cytosol)
   Genes: 1598_._264_._peg_._1036 or 1598_._264_._peg_._2224

12. 2'-Deoxyuridine 5'-monophosphate phosphohydrolase, EC 3.1.3.5
   H2O + dUMP -> Phosphate + Deoxyuridine  (cytosol)
   Genes: 1598_._264_._peg_._938 or 1598_._264_._peg_._939

13. deoxyuridine:orthophosphate 2-deoxy-D-ribosyltransferase, EC 2.4.2.1, 2.4.2.23, 2.4.2.3
   Phosphate + Deoxyuridine <-> Uracil + deoxyribose-1-phosphate  (cytosol)
   Genes: 1598_._264_._peg_._30 or 1598_._264_._peg_._31

14. uracil hydro-lyase (adding D-ribose 5-phosphate;pseudouridine-5'-phosphate-forming), EC 3.2.-.-, 4.2.1.70
   Uracil + ribose-5-phosphate -> H2O + Pseudouridine 5'-phosphate  (cytosol)
   Genes: 1598_._264_._peg_._1620 and 1598_._264_._peg_._999

15. UMP:diphosphate phospho-alpha-D-ribosyltransferase, EC 2.4.2.9
   Uracil + PRPP -> PPi + H+ + UMP  (cytosol)
   Genes: 1598_._264_._peg_._126 and 1598_._264_._peg_._334

16. Uridine 5'-monophosphate phosphohydrolase, EC 3.1.3.5
   H2O + UMP -> Phosphate + Uridine  (cytosol)
   Genes: 1598_._264_._peg_._938 or 1598_._264_._peg_._939

17. Uridine:phosphate alpha-D-ribosyltransferase, EC 2.4.2.2, 2.4.2.3
   Phosphate + Uridine <-> Uracil + Ribose 1-phosphate  (cytosol)
   Genes: 1598_._264_._peg_._31

18. Cytidine:orthophosphate alpha-D-ribosyltransferase, EC 2.4.2.2
   Phosphate + Cytidine <-> Cytosine + Ribose 1-phosphate  (cytosol)
   Genes: 1598_._264_._peg_._31

19. Cytosine aminohydrolase, EC 3.5.4.1
   H2O + H+ + Cytosine -> NH3 + Uracil  (cytosol)
   Genes: 1598_._264_._peg_._1579

20. GTP:uridine 5'-phosphotransferase, EC 2.7.1.48
   GTP + Uridine <-> GDP + H+ + UMP  (cytosol)
   Genes: 1598_._264_._peg_._2113

21. ATP:UMP phosphotransferase, EC 2.7.4.14, 2.7.4.22, 2.7.4.4
   ATP + H+ + UMP <-> ADP + UDP  (cytosol)
   Genes: 1598_._264_._peg_._1165 or (1598_._264_._peg_._1036 or 1598_._264_._peg_._2224)

22. ATP:uridine 5'-phosphotransferase, EC 2.7.1.48
   ATP + Uridine <-> ADP + H+ + UMP  (cytosol)
   Genes: 1598_._264_._peg_._2113

23. ITP:uridine 5'-phosphotransferase, EC 2.7.1.48
   ITP + Uridine <-> H+ + IDP + UMP  (cytosol)
   Genes: 1598_._264_._peg_._2113

24. ITP:cytidine 5'-phosphotransferase, EC 2.7.1.48
   ITP + Cytidine <-> CMP + H+ + IDP  (cytosol)
   Genes: 1598_._264_._peg_._1093

25. 5,10-Methylenetetrahydrofolate:dUMP C-methyltransferase, EC 2.1.1.45
   5-10-Methylenetetrahydrofolate + dUMP -> dTMP + Dihydrofolate  (cytosol)
   Genes: 1598_._264_._peg_._1084

26. Thymidylate 5'-phosphohydrolase, EC 3.1.3.35, 3.1.3.5
   H2O + dTMP -> Phosphate + Thymidine  (cytosol)
   Genes: 1598_._264_._peg_._938 or 1598_._264_._peg_._939

27. ATP:thymidine 5'-phosphotransferase, EC 2.7.1.21
   ATP + Thymidine <-> ADP + H+ + dTMP  (cytosol)
   Genes: 1598_._264_._peg_._328

28. ATP:dTMP phosphotransferase, EC 2.7.4.12, 2.7.4.13, 2.7.4.9
   ATP + H+ + dTMP <-> ADP + dTDP  (cytosol)
   Genes: 1598_._264_._peg_._624

29. ATP:dTDP phosphotransferase, EC 2.7.4.6
   ATP + dTDP <-> ADP + TTP  (cytosol)
   Genes: 1598_._264_._peg_._1287 or 1598_._264_._peg_._1288

30. 2'-Deoxyuridine 5'-diphosphate:oxidized-thioredoxin 2'-oxidoreductase, EC 1.17.4.1
   UDP + trdrd -> H2O + dUDP + trdox  (cytosol)
   Genes: (1598_._264_._peg_._589 or 1598_._264_._peg_._590) and 1598_._264_._peg_._631 and 1598_._264_._peg_._632

31. ATP:CDP phosphotransferase, EC 2.7.4.6
   ATP + CDP <-> ADP + CTP  (cytosol)
   Genes: 1598_._264_._peg_._1287 or 1598_._264_._peg_._1288

32. UTP:ammonia ligase(ADP-forming), EC 6.3.4.2
   ATP + NH3 + UTP <-> ADP + Phosphate + CTP + 2 H+  (cytosol)
   Genes: 1598_._264_._peg_._290 or (1598_._264_._peg_._1311 or 1598_._264_._peg_._1312)

33. 2'-Deoxycytidine 5'-monophosphate phosphohydrolase, EC 3.1.3.-, 3.1.3.5
   H2O + dCMP -> Phosphate + Deoxycytidine  (cytosol)
   Genes: 1598_._264_._peg_._938 or 1598_._264_._peg_._939

34. Deoxycytidine aminohydrolase, EC 3.5.4.14, 3.5.4.5
   H2O + H+ + Deoxycytidine -> NH3 + Deoxyuridine  (cytosol)
   Genes: 1598_._264_._peg_._1514

35. dCMP aminohydrolase, EC 3.5.4.12
   H2O + H+ + dCMP -> NH3 + dUMP  (cytosol)
   Genes: 1598_._264_._peg_._9

36. Orotidine-5'-phosphate:diphosphate phospho-alpha-D-ribosyl-transferase, EC 2.4.2.10
   PRPP + Orotate -> PPi + H+ + Orotidylic acid  (cytosol)
   Genes: 1598_._264_._peg_._963 or 1598_._264_._peg_._981

37. orotidine-5'-phosphate carboxy-lyase (UMP-forming), EC 4.1.1.23
   H+ + Orotidylic acid -> CO2 + UMP  (cytosol)
   Genes: 1598_._264_._peg_._962

38. (S)-Dihydroorotate amidohydrolase, EC 3.5.2.3
   H2O + S-Dihydroorotate <-> H+ + N-Carbamoyl-L-aspartate  (cytosol)
   Genes: 1598_._264_._peg_._18 or 1598_._264_._peg_._959 or 1598_._264_._peg_._960

39. Cytidine-5'-monophosphate phosphohydrolase, EC 3.1.3.5, 3.1.3.91
   H2O + CMP -> Phosphate + Cytidine  (cytosol)
   Genes: 1598_._264_._peg_._938 or 1598_._264_._peg_._939

40. GTP:cytidine 5'-phosphotransferase, EC 2.7.1.-, 2.7.1.48
   GTP + Cytidine <-> GDP + CMP + H+  (cytosol)
   Genes: 1598_._264_._peg_._2113

41. ATP:cytidine 5'-phosphotransferase, EC 2.7.1.-, 2.7.1.213, 2.7.1.48
   ATP + Cytidine <-> ADP + CMP + H+  (cytosol)
   Genes: 1598_._264_._peg_._2113

42. UTP:cytidine 5'-phosphotransferase, EC 2.7.1.48
   UTP + Cytidine <-> UDP + CMP + H+  (cytosol)
   Genes: 1598_._264_._peg_._2113

43. Cytidine aminohydrolase, EC 3.5.4.5
   H2O + H+ + Cytidine -> NH3 + Uridine  (cytosol)
   Genes: 1598_._264_._peg_._1514

44. 5-Methylcytosine aminohydrolase, EC 3.5.4.1
   H2O + H+ + 5-Methylcytosine -> NH3 + Thymine  (cytosol)
   Genes: 1598_._264_._peg_._1579

45. hydrogen-carbonate:L-glutamine amido-ligase (ADP-forming, carbamate-phosphorylating), EC 6.3.5.5
   H2O + 2 ATP + L-Glutamine + H2CO3 -> 2 ADP + Phosphate + L-Glutamate + 2 H+ + Carbamoylphosphate  (cytosol)
   Genes: (1598_._264_._peg_._1000 or 1598_._264_._peg_._1878) and (1598_._264_._peg_._1001 or 1598_._264_._peg_._1879 or 1598_._264_._peg_._1993)

46. Carbamoyl-phosphate:L-aspartate carbamoyltransferase, EC 2.1.3.2
   L-Aspartate + Carbamoylphosphate -> Phosphate + H+ + N-Carbamoyl-L-aspartate  (cytosol)
   Genes: 1598_._264_._peg_._19

47. ATP:UDP phosphotransferase, EC 2.7.4.6
   ATP + UDP <-> ADP + UTP  (cytosol)
   Genes: 1598_._264_._peg_._1287 or 1598_._264_._peg_._1288

48. UTP:L-glutamine amido-ligase (ADP-forming), EC 6.3.4.2
   H2O + ATP + L-Glutamine + UTP -> ADP + Phosphate + L-Glutamate + CTP + 2 H+  (cytosol)
   Genes: 1598_._264_._peg_._290 or (1598_._264_._peg_._1311 or 1598_._264_._peg_._1312)

Subsystem: Pyrimidine metabolism